A KEGG organism pathway
Organism: Actinomadura graeca (Prokaryotes > Bacteria > Actinomycetota > Actinomadura)
Genes are placed on KEGG's reference pathway by orthology. The organism may not use every step.
Only part of this genome's gene assignments is listed here.

Reaction sequence 1:
(1) Acetyl-CoA + Oxaloacetate <=> Citrate. Citrate + CoA <=> Acetyl-CoA + H2O + Oxaloacetate (R00351, EC 2.3.3.1, 2.3.3.3). Catalysed by citrate synthase: AGRA3207_001214, AGRA3207_001906, AGRA3207_005380, AGRA3207_007610; citrate (Re)-synthase: AGRA3207_001215.
(2) Citrate => Isocitrate. Citrate <=> cis-Aconitate + H2O (R01325, EC 4.2.1.3). Catalysed by aconitate hydratase: AGRA3207_001317. Then: Isocitrate <=> cis-Aconitate + H2O (R01900, EC 4.2.1.3). Catalysed by aconitate hydratase: AGRA3207_001317. Alternatively: Citrate <=> Isocitrate (R01324, EC 4.2.1.3). Catalysed by aconitate hydratase: AGRA3207_001317.
(3) Isocitrate => 2-Oxoglutarate. Isocitrate + NADP+ <=> Oxalosuccinate + NADPH + H+ (R01899, EC 1.1.1.42). Catalysed by isocitrate dehydrogenase: AGRA3207_003090. Then: Oxalosuccinate <=> 2-Oxoglutarate + CO2 (R00268, EC 1.1.1.42). Catalysed by isocitrate dehydrogenase: AGRA3207_003090. Alternatively: Isocitrate + NADP+ <=> 2-Oxoglutarate + CO2 + NADPH + H+ (R00267, EC 1.1.1.42). Catalysed by isocitrate dehydrogenase: AGRA3207_003090.
(4) 2-Oxoglutarate + Enzyme N6-(lipoyl)lysine => [Dihydrolipoyllysine-residue succinyltransferase] S-succinyldihydrolipoyllysine. 2-Oxoglutarate + Thiamin diphosphate <=> 3-Carboxy-1-hydroxypropyl-ThPP + CO2 (R00621, EC 1.2.4.2). Catalysed by multifunctional 2-oxoglutarate metabolism enzyme: AGRA3207_006045. Then: 3-Carboxy-1-hydroxypropyl-ThPP + Enzyme N6-(lipoyl)lysine <=> [Dihydrolipoyllysine-residue succinyltransferase] S-succinyldihydrolipoyllysine + Thiamin diphosphate (R03316, EC 1.2.4.2). Catalysed by multifunctional 2-oxoglutarate metabolism enzyme: AGRA3207_006045. Alternatively: 2-Oxoglutarate + Enzyme N6-(lipoyl)lysine <=> [Dihydrolipoyllysine-residue succinyltransferase] S-succinyldihydrolipoyllysine + CO2 (R01700, EC 1.2.4.2). Catalysed by multifunctional 2-oxoglutarate metabolism enzyme: AGRA3207_006045.
(5) [Dihydrolipoyllysine-residue succinyltransferase] S-succinyldihydrolipoyllysine => Succinyl-CoA + Enzyme N6-(dihydrolipoyl)lysine. Succinyl-CoA + Enzyme N6-(dihydrolipoyl)lysine <=> CoA + [Dihydrolipoyllysine-residue succinyltransferase] S-succinyldihydrolipoyllysine (R02570, EC 2.3.1.61). Catalysed by multifunctional 2-oxoglutarate metabolism enzyme: AGRA3207_006045.
(6) Enzyme N6-(dihydrolipoyl)lysine => Enzyme N6-(lipoyl)lysine. Enzyme N6-(dihydrolipoyl)lysine + NAD+ <=> Enzyme N6-(lipoyl)lysine + NADH + H+ (R07618, EC 1.8.1.4). Catalysed by dihydrolipoyl dehydrogenase: lpdA (AGRA3207_002497), lpdA (AGRA3207_006700).
- Alternative to steps 4-5: 2-Oxoglutarate <=> Succinyl-CoA. 2 Reduced ferredoxin + Succinyl-CoA + CO2 + 2 H+ <=> 2 Oxidized ferredoxin + 2-Oxoglutarate + CoA (R01197, EC 1.2.7.11, 1.2.7.3). Catalysed by 2-oxoglutarate/2-oxoacid ferredoxin oxidoreductase subunit alpha: AGRA3207_004776; 2-oxoglutarate/2-oxoacid ferredoxin oxidoreductase subunit beta: AGRA3207_004775.
(7) Succinyl-CoA <=> Succinate. ATP + Succinate + CoA <=> ADP + Orthophosphate + Succinyl-CoA (R00405, EC 6.2.1.5). Catalysed by succinyl-CoA synthetase alpha subunit: sucD (AGRA3207_003100); succinyl-CoA synthetase beta subunit: sucC (AGRA3207_003101).
(8) Succinate <=> Fumarate. Quinone + Succinate <=> Hydroquinone + Fumarate (R02164, EC 1.3.5.1). Catalysed by succinate dehydrogenase flavoprotein subunit: AGRA3207_005806, AGRA3207_005816; succinate dehydrogenase iron-sulfur subunit: AGRA3207_005807, AGRA3207_005815; succinate dehydrogenase cytochrome b subunit: AGRA3207_005817.
(9) Fumarate <=> (S)-Malate. (S)-Malate <=> Fumarate + H2O (R01082, EC 4.2.1.2). Catalysed by fumarate hydratase, class I: AGRA3207_005765; fumarate hydratase, class II: AGRA3207_005763.
(10) (S)-Malate <=> Oxaloacetate. (S)-Malate + NAD+ <=> Oxaloacetate + NADH + H+ (R00342, EC 1.1.1.37). Catalysed by malate dehydrogenase: AGRA3207_003089.

Reaction sequence 2 (genes listed for only part of it):
(1) alpha-D-Glucose => alpha-D-Glucose 6-phosphate. ATP + alpha-D-Glucose <=> ADP + alpha-D-Glucose 6-phosphate (R01786, EC 2.7.1.2). Catalysed by glucokinase: glk (AGRA3207_001332); glucokinase: AGRA3207_005739, AGRA3207_006762.
(2) alpha-D-Glucose 6-phosphate <=> D-Fructose 6-phosphate (R13199, EC 5.3.1.9). Catalysed by glucose-6-phosphate isomerase: AGRA3207_000620, AGRA3207_000621.
(3) D-Fructose 6-phosphate => D-Fructose 1,6-bisphosphate. Reaction R00756 or R05805.
(4) D-Fructose 1,6-bisphosphate <=> Glycerone phosphate + D-Glyceraldehyde 3-phosphate (R01068, EC 4.1.2.13). Catalysed by fructose-bisphosphate aldolase, class II: fbaA (AGRA3207_003891).
(5) Glycerone phosphate <=> D-Glyceraldehyde 3-phosphate. Reaction R01015.
(6) D-Glyceraldehyde 3-phosphate <=> 3-Phospho-D-glyceroyl phosphate. D-Glyceraldehyde 3-phosphate + Orthophosphate + NAD+ <=> 3-Phospho-D-glyceroyl phosphate + NADH + H+ (R01061, EC 1.2.1.12). Catalysed by glyceraldehyde 3-phosphate dehydrogenase (phosphorylating): gap (AGRA3207_000644).
(7) 3-Phospho-D-glyceroyl phosphate <=> 3-Phospho-D-glycerate. Reaction R01512.
(8) 3-Phospho-D-glycerate <=> 2-Phospho-D-glycerate. Reaction R01518.
(9) 2-Phospho-D-glycerate <=> Phosphoenolpyruvate. 2-Phospho-D-glycerate <=> Phosphoenolpyruvate + H2O (R00658, EC 4.2.1.11). Catalysed by enolase 1/2/3: eno (AGRA3207_005700).
(10) Phosphoenolpyruvate => Pyruvate. ATP + Pyruvate <=> ADP + Phosphoenolpyruvate (R00200, EC 2.7.1.40). Catalysed by pyruvate kinase: pyk (AGRA3207_006951).

Reaction sequence 3:
(1) Acetyl-CoA + Oxaloacetate <=> Citrate. Reaction R00351 (AGRA3207_001214, AGRA3207_001906, AGRA3207_005380, AGRA3207_007610, AGRA3207_001215), as in step 1 of reaction sequence 1.
(2) Citrate => cis-Aconitate. Reaction R01325 (AGRA3207_001317), as in step 2 of reaction sequence 1.
(3) cis-Aconitate => Isocitrate. Reaction R01900 (AGRA3207_001317), as in step 2 of reaction sequence 1.
(4) Isocitrate => Glyoxylate. Isocitrate <=> Succinate + Glyoxylate (R00479, EC 4.1.3.1). Catalysed by isocitrate/methylisocitrate lyase: aceA (AGRA3207_007815).
(5) Acetyl-CoA + Glyoxylate <=> (S)-Malate. (S)-Malate + CoA <=> Acetyl-CoA + H2O + Glyoxylate (R00472, EC 2.3.3.9). Catalysed by malate synthase: aceB (AGRA3207_003564), AGRA3207_006484.
(6) (S)-Malate <=> Oxaloacetate. Reaction R00342 (AGRA3207_003089), as in step 10 of reaction sequence 1.

Reaction sequence 4:
(1) Glycine + Lipoylprotein <=> [Protein]-S8-aminomethyldihydrolipoyllysine + CO2 (R03425, EC 1.4.4.2). Catalysed by glycine cleavage system P protein (glycine dehydrogenase): gcvP (AGRA3207_000105).
(2) [Protein]-S8-aminomethyldihydrolipoyllysine + Tetrahydrofolate <=> Dihydrolipoylprotein + 5,10-Methylenetetrahydrofolate + Ammonia (R04125, EC 2.1.2.10). Catalysed by glycine cleavage system T protein (aminomethyltransferase): gcvT (AGRA3207_002552).
(3) Dihydrolipoylprotein => Lipoylprotein. Dihydrolipoylprotein + NAD+ <=> Lipoylprotein + NADH + H+ (R03815, EC 1.8.1.4). Catalysed by dihydrolipoyl dehydrogenase: lpdA.
(4) From the substrate of step 2: Glycine + Tetrahydrofolate => Ammonia + 5,10-Methylenetetrahydrofolate. Glycine + Tetrahydrofolate + NAD+ <=> 5,10-Methylenetetrahydrofolate + Ammonia + CO2 + NADH + H+ (R01221, EC 1.4.1.27). Catalysed by glycine cleavage system P protein (glycine dehydrogenase): gcvP; dihydrolipoyl dehydrogenase: lpdA; glycine cleavage system T protein (aminomethyltransferase): gcvT; glycine cleavage system H protein: gcvH (AGRA3207_002553).

Reaction sequence 5:
(1) Propanoyl-CoA => (S)-Methylmalonyl-CoA. ATP + Propanoyl-CoA + HCO3- <=> ADP + Orthophosphate + (S)-Methylmalonyl-CoA (R01859, EC 6.4.1.3). Catalysed by acetyl-CoA/propionyl-CoA/long-chain acyl-CoA carboxylase, biotin carboxylase, biotin carboxyl carrier protein: AGRA3207_003048, AGRA3207_004554; propionyl-CoA/long-chain acyl-CoA carboxylase carboxyl transferase subunit: AGRA3207_003022; acyl-CoA carboxylase epsilon subunit: AGRA3207_003023.
(2) (S)-Methylmalonyl-CoA => (R)-Methylmalonyl-CoA. (R)-Methylmalonyl-CoA <=> (S)-Methylmalonyl-CoA (R02765, EC 5.1.99.1). Catalysed by methylmalonyl-CoA/ethylmalonyl-CoA epimerase: mce (AGRA3207_002630).
(3) (R)-Methylmalonyl-CoA <=> Succinyl-CoA (R00833, EC 5.4.99.2). Catalysed by methylmalonyl-CoA mutase: AGRA3207_007789, scpA (AGRA3207_007790).

Reaction sequence 6 (genes listed for only part of it):
(1) beta-D-Glucose 6-phosphate => D-Glucono-1,5-lactone 6-phosphate. Reaction R02736.
(2) D-Glucono-1,5-lactone 6-phosphate => 6-Phospho-D-gluconate. D-Glucono-1,5-lactone 6-phosphate + H2O <=> 6-Phospho-D-gluconate (R02035, EC 3.1.1.31). Catalysed by 6-phosphogluconolactonase: pgl (AGRA3207_000625).
(3) 6-Phospho-D-gluconate => 2-Dehydro-3-deoxy-6-phospho-D-gluconate. Reaction R02036.
(4) 2-Dehydro-3-deoxy-6-phospho-D-gluconate <=> D-Glyceraldehyde 3-phosphate + Pyruvate (R05605, EC 4.1.2.14). Catalysed by 2-dehydro-3-deoxyphosphogluconate aldolase / (4S)-4-hydroxy-2-oxoglutarate aldolase: eda (AGRA3207_001331).

Reaction sequence 7 (genes listed for only part of it):
(1) Acetyl-CoA <=> Pyruvate. 2 Reduced ferredoxin + Acetyl-CoA + CO2 + 2 H+ <=> 2 Oxidized ferredoxin + Pyruvate + CoA (R01196, EC 1.2.7.11). Catalysed by 2-oxoglutarate/2-oxoacid ferredoxin oxidoreductase subunit alpha: AGRA3207_004776; 2-oxoglutarate/2-oxoacid ferredoxin oxidoreductase subunit beta: AGRA3207_004775.
(2) Pyruvate => Phosphoenolpyruvate. ATP + Pyruvate + Orthophosphate <=> AMP + Phosphoenolpyruvate + Diphosphate (R00206, EC 2.7.9.1). Catalysed by pyruvate, orthophosphate dikinase: ppdK (AGRA3207_006540).
(3) Phosphoenolpyruvate => Oxaloacetate. Orthophosphate + Oxaloacetate <=> H2O + Phosphoenolpyruvate + CO2 (R00345, EC 4.1.1.31). Catalysed by phosphoenolpyruvate carboxylase: AGRA3207_003021.
- Alternative to steps 2-3: Pyruvate => Oxaloacetate. ATP + Pyruvate + HCO3- <=> ADP + Orthophosphate + Oxaloacetate (R00344, EC 6.4.1.1). Catalysed by pyruvate carboxylase: AGRA3207_005453.
(4) Oxaloacetate <=> (S)-Malate. Reaction R00342 (AGRA3207_003089), as in step 10 of reaction sequence 1.
(5) (S)-Malate <=> Fumarate. Reaction R01082 (AGRA3207_005765, AGRA3207_005763), as in step 9 of reaction sequence 1.
(6) Fumarate <=> Succinate. Reaction R02164 (AGRA3207_005806, AGRA3207_005816, AGRA3207_005807, AGRA3207_005815, AGRA3207_005817), as in step 8 of reaction sequence 1.
(7) Succinate <=> Succinyl-CoA. Reaction R00405 (sucD, sucC), as in step 7 of reaction sequence 1.
(8) Succinyl-CoA <=> 2-Oxoglutarate. Reaction R01197 (AGRA3207_004776, AGRA3207_004775), as in the alternative to steps 4-5 of reaction sequence 1.
(9) 2-Oxoglutarate <=> Isocitrate. Reaction R00267 (AGRA3207_003090), as in step 3 of reaction sequence 1.
(10) Isocitrate => cis-Aconitate. Reaction R01900 (AGRA3207_001317), as in step 2 of reaction sequence 1.
(11) cis-Aconitate => Citrate. Reaction R01325 (AGRA3207_001317), as in step 2 of reaction sequence 1.
(12) Citrate => (3S)-Citryl-CoA. Reaction R01322.
(13) (3S)-Citryl-CoA => Oxaloacetate + Acetyl-CoA. Reaction R00354.

Reaction sequence 8 (genes listed for only part of it):
(1) beta-D-Glucose 6-phosphate => D-Glucono-1,5-lactone 6-phosphate. Reaction R02736 or R10907.
(2) D-Glucono-1,5-lactone 6-phosphate => 6-Phospho-D-gluconate. Reaction R02035 (pgl), as in step 2 of reaction sequence 6.
(3) 6-Phospho-D-gluconate => D-Ribulose 5-phosphate. 6-Phospho-D-gluconate + NADP+ <=> D-Ribulose 5-phosphate + CO2 + NADPH + H+ (R01528, EC 1.1.1.44). Catalysed by 6-phosphogluconate dehydrogenase: gndA (AGRA3207_007014). Alternatively: 6-Phospho-D-gluconate + NAD+ <=> D-Ribulose 5-phosphate + CO2 + NADH + H+ (R10221, EC 1.1.1.343). Catalysed by 6-phosphogluconate dehydrogenase: gndA.
(4) D-Ribulose 5-phosphate <=> D-Xylulose 5-phosphate (R01529, EC 5.1.3.1). Catalysed by ribulose-phosphate 3-epimerase: rpe (AGRA3207_006820).
(5) From the product of step 3: D-Ribulose 5-phosphate <=> D-Ribose 5-phosphate. Reaction R01056.
(6) D-Ribose 5-phosphate + D-Xylulose 5-phosphate <=> Sedoheptulose 7-phosphate + D-Glyceraldehyde 3-phosphate. Reaction R01641.
(7) Sedoheptulose 7-phosphate + D-Glyceraldehyde 3-phosphate <=> D-Erythrose 4-phosphate + D-Fructose 6-phosphate (R08575, EC 2.2.1.2). Catalysed by transaldolase: tal (AGRA3207_000619).
(8) D-Erythrose 4-phosphate + D-Xylulose 5-phosphate <=> D-Fructose 6-phosphate + D-Glyceraldehyde 3-phosphate. Reaction R01067.
(9) D-Fructose 6-phosphate <=> alpha-D-Glucose 6-phosphate. Reaction R13199 (AGRA3207_000620, AGRA3207_000621), as in step 2 of reaction sequence 2.
(10) alpha-D-Glucose 6-phosphate <=> beta-D-Glucose 6-phosphate (R02739, EC 5.3.1.9). Catalysed by glucose-6-phosphate isomerase: AGRA3207_000620, AGRA3207_000621.

Further reactions:
- Acetyl-CoA => Malonyl-CoA. ATP + Acetyl-CoA + HCO3- <=> ADP + Orthophosphate + Malonyl-CoA (R00742, EC 6.4.1.2). Catalysed by acetyl-CoA carboxylase, biotin carboxylase subunit: AGRA3207_001924, AGRA3207_002374, AGRA3207_006017; acetyl-CoA carboxylase biotin carboxyl carrier protein: AGRA3207_001925, AGRA3207_002375; acetyl-CoA/propionyl-CoA/long-chain acyl-CoA carboxylase, biotin carboxylase, biotin carboxyl carrier protein: AGRA3207_003048, AGRA3207_004554.
- Acetoacetyl-CoA <=> Acetyl-CoA. 2 Acetyl-CoA <=> CoA + Acetoacetyl-CoA (R00238, EC 2.3.1.9). Catalysed by acetyl-CoA C-acetyltransferase: AGRA3207_002629, AGRA3207_002838, AGRA3207_003868, AGRA3207_004411, AGRA3207_005390, AGRA3207_005712, AGRA3207_007170.
- (2S)-Ethylmalonyl-CoA <=> (2R)-Ethylmalonyl-CoA (R09979, EC 5.1.99.1). Catalysed by methylmalonyl-CoA/ethylmalonyl-CoA epimerase: mce.
- D-Fructose 1,6-bisphosphate => D-Fructose 6-phosphate. D-Fructose 1,6-bisphosphate + H2O <=> D-Fructose 6-phosphate + Orthophosphate (R00762, EC 3.1.3.11). Catalysed by fructose-1,6-bisphosphatase II: glpX (AGRA3207_005775).
- D-Erythrose 4-phosphate + Glycerone phosphate => Sedoheptulose 1,7-bisphosphate. Sedoheptulose 1,7-bisphosphate <=> Glycerone phosphate + D-Erythrose 4-phosphate (R01829, EC 4.1.2.13). Catalysed by fructose-bisphosphate aldolase, class II: fbaA.
- Hydrogen peroxide => Oxygen. 2 Hydrogen peroxide <=> Oxygen + 2 H2O (R00009, EC 1.11.1.6). Catalysed by catalase: AGRA3207_004309, AGRA3207_007034.
- Glycine => L-Serine. 5,10-Methylenetetrahydrofolate + Glycine + H2O <=> Tetrahydrofolate + L-Serine (R00945, EC 2.1.2.1). Catalysed by glycine hydroxymethyltransferase: AGRA3207_000639, AGRA3207_002554.
- Acetate <=> Acetyl phosphate. ATP + Acetate <=> ADP + Acetyl phosphate (R00315, EC 2.7.2.1). Catalysed by acetate kinase: AGRA3207_005631.
- Acetate => Acetyl-CoA. ATP + Acetate + CoA <=> AMP + Diphosphate + Acetyl-CoA (R00235, EC 6.2.1.1). Catalysed by acetyl-CoA synthetase: acs (AGRA3207_004273), AGRA3207_004393.
- 5,10-Methylenetetrahydrofolate => 5-Methyltetrahydrofolate. 5-Methyltetrahydrofolate + NAD+ <=> 5,10-Methylenetetrahydrofolate + NADH + H+ (R07168, EC 1.5.1.54). Catalysed by methylenetetrahydrofolate reductase (NADH): metF (AGRA3207_006790).
- O-Phospho-L-serine => L-Serine. O-Phospho-L-serine + H2O <=> L-Serine + Orthophosphate (R00582, EC 3.1.3.3). Catalysed by phosphoserine phosphatase: serB (AGRA3207_004291).
- Pyruvate => Acetyl-CoA. Pyruvate + CoA + NAD+ <=> Acetyl-CoA + CO2 + NADH + H+ (R00209, EC 1.2.1.104). Catalysed by pyruvate dehydrogenase E1 component subunit alpha: pdhA (AGRA3207_001351); pyruvate dehydrogenase E1 component subunit beta: AGRA3207_001352; pyruvate dehydrogenase E1 component: aceE (AGRA3207_001530); dihydrolipoyl dehydrogenase: lpdA; pyruvate dehydrogenase E2 component (dihydrolipoyllysine-residue acetyltransferase): AGRA3207_001353, sucB (AGRA3207_006699).
- Crotonoyl-CoA => Butanoyl-CoA. Butanoyl-CoA + NADP+ <=> Crotonoyl-CoA + NADPH + H+ (R09738, EC 1.3.1.86). Catalysed by crotonyl-CoA reductase: ccrA (AGRA3207_004337).
- 2-Oxoglutarate => Succinyl-CoA. 2-Oxoglutarate + CoA + NAD+ <=> Succinyl-CoA + CO2 + NADH + H+ (R08549, EC 1.2.1.105). Catalysed by dihydrolipoyl dehydrogenase: lpdA; multifunctional 2-oxoglutarate metabolism enzyme: AGRA3207_006045.
- alpha-D-Glucose 6-phosphate <=> beta-D-Fructose 6-phosphate (R02740, EC 5.3.1.9). Catalysed by glucose-6-phosphate isomerase: AGRA3207_000620, AGRA3207_000621.
- L-Serine => Ammonia + Pyruvate. L-Serine <=> Pyruvate + Ammonia (R00220, EC 4.3.1.17, 4.3.1.19). Catalysed by L-serine dehydratase: AGRA3207_002555; threonine dehydratase: AGRA3207_001162, AGRA3207_002069.
- Formate => CO2. Formate + NAD+ <=> H+ + CO2 + NADH (R00519, EC 1.17.1.9). Catalysed by formate dehydrogenase major subunit: AGRA3207_001784, AGRA3207_001785; formate dehydrogenase iron-sulfur subunit: AGRA3207_000927.
- Formamide => Formate + Ammonia. Formamide + H2O <=> Formate + Ammonia (R00524, EC 3.5.1.49). Catalysed by formamidase: AGRA3207_006841.

Name of this pathway: Carbon metabolism - Actinomadura graeca
KEGG pathway agra01200
Class: Pathway map

Carbon metabolism is the most basic aspect of life. This map presents an overall view of central carbon metabolism, where the number of carbons is shown for each compound denoted by a circle, excluding a cofactor (CoA, CoM, THF, or THMPT) that is replaced by an asterisk. The map contains carbon utilization pathways of glycolysis (map00010), pentose phosphate pathway (map00030), and citrate cycle (map00020), and six known carbon fixation pathways (map00710 and map00720) as well as some pathways of methane metabolism (map00680). The six carbon fixation pathways are: (1) reductive pentose phosphate cycle (Calvin cycle) in plants and cyanobacteria that perform oxygenic photosynthesis, (2) reductive citrate cycle in photosynthetic green sulfur bacteria and some chemolithoautotrophs, (3) 3-hydroxypropionate bi-cycle in photosynthetic green nonsulfur bacteria, two variants of 4-hydroxybutyrate pathways in Crenarchaeota called (4) hydroxypropionate-hydroxybutyrate cycle and (5) dicarboxylate-hydroxybutyrate cycle, and (6) reductive acetyl-CoA pathway in methanogenic bacteria.

Modules complete in this genome:
- Citrate cycle, first carbon oxidation, oxaloacetate => 2-oxoglutarate (M00010)
- Citrate cycle, second carbon oxidation, 2-oxoglutarate => oxaloacetate (M00011)
- Glyoxylate cycle (M00012)
- Glycolysis, core module involving three-carbon compounds (M00002)
- Glycolysis (Embden-Meyerhof pathway), glucose => pyruvate (M00001)
- Pentose phosphate pathway, non-oxidative phase, fructose-6P => ribose-5P (M00007)
- Entner-Doudoroff pathway, glucose-6P => glyceraldehyde-3P + pyruvate (M00008)
- Citrate cycle (TCA cycle, Krebs cycle) (M00009)
- Propanoyl-CoA metabolism, propanoyl-CoA => succinyl-CoA (M00741)
- Glycine cleavage system (M00621)
- CAM (Crassulacean acid metabolism), dark (M00168)
- Pyruvate oxidation, pyruvate => acetyl-CoA (M00307)
